One subsystem of S1SBMLmodel (Benjamin-Reyes-S/MitoCore-curation-workflow), a genome-scale metabolic model of Homo sapiens: 31 reactions and 22 genes.

reaction | equation | compartment | EC | gene rule | PMID
PDHm Pyruvate + CoA + NAD+ --> Acetyl-CoA + CO2 + NADH + H+ | NAD [mitochondrion] + Pyruvate [mitochondrion] + CoA [mitochondrion] + 1.73892e-07 Pseudo-metabolite of protein ENSG00000091140 [sMOMENT] + 1.73892e-07 Pseudo-metabolite of protein ENSG00000131828 [sMOMENT] + 1.73892e-07 Pseudo-metabolite of protein ENSG00000150768 [sMOMENT] + 1.73892e-07 Pseudo-metabolite of protein ENSG00000168291 [sMOMENT] + 3.57701e-05 prot_pool pseudometabolite for unmeasured proteins [autoPACMEN] → NADH [mitochondrion] + CO2 [mitochondrion] + Acetyl-CoA [mitochondrion] + arm reaction metabolite for splitting of PDHm [sMOMENT] | several | 1.2.4.1, 2.3.1.12, 1.8.1.4, 1.2.1.104, 1.2.1.51, 1.2.4.2, 1.2.4.4, 2.3.1.168, 2.3.1.61 | DLD and PDHA1 and DLAT and PDHB | -
CSm Acetyl-CoA + H2O + Oxaloacetate --> Citrate + CoA | H2O [mitochondrion] + Acetyl-CoA [mitochondrion] + Oxaloacetate [mitochondrion] + 1.66334e-06 Pseudo-metabolite of protein ENSG00000062485 [sMOMENT] + 8.60146e-05 prot_pool pseudometabolite for unmeasured proteins [autoPACMEN] → H [mitochondrion] + CoA [mitochondrion] + Citrate [mitochondrion] | several | 2.3.3.1, 2.3.3.14, 2.3.3.16, 2.3.3.3, 4.1.3.7 | CS | -
ACONTm Citrate -> Isocitrate | Citrate [mitochondrion] + 1.06826e-06 Pseudo-metabolite of protein ENSG00000100412 [sMOMENT] + 9.12562e-05 prot_pool pseudometabolite for unmeasured proteins [autoPACMEN] → Isocitrate [mitochondrion] | several | 4.2.1.3 | ACO2 | -
ICDHxm Isocitrate + NAD(+) = 2-oxoglutarate + CO(2) + NADH | NAD [mitochondrion] + Isocitrate [mitochondrion] + 4.61627e-07 Pseudo-metabolite of protein ENSG00000067829 [sMOMENT] + 4.61627e-07 Pseudo-metabolite of protein ENSG00000101365 [sMOMENT] + 4.61627e-07 Pseudo-metabolite of protein ENSG00000166411 [sMOMENT] + 5.75049e-05 prot_pool pseudometabolite for unmeasured proteins [autoPACMEN] → NADH [mitochondrion] + 2-Oxoglutarate [mitochondrion] + CO2 [mitochondrion] | several | 1.1.1.41, 1.1.1.286, 1.1.1.42, 1.1.1.87 | IDH3G and IDH3B and IDH3A | -
AKGDm 2-Oxoglutarate + CoA + NAD+ --> Succinyl-CoA + CO2 + NADH + H+ | NAD [mitochondrion] + 2-Oxoglutarate [mitochondrion] + CoA [mitochondrion] + 0.0106046 prot_pool pseudometabolite for unmeasured proteins [autoPACMEN] → NADH [mitochondrion] + CO2 [mitochondrion] + Succinyl-CoA [mitochondrion] + arm reaction metabolite for splitting of AKGDm [sMOMENT] | several | 1.2.4.2, 1.8.1.4, 2.3.1.61, 1.2.1.105, 1.2.1.52, 1.2.4.4, 2.3.1.168 | DHTKD1 | -
SUCOAS1m GTP + Succinate + CoA --> GDP + Orthophosphate + Succinyl-CoA | Orthophosphate [mitochondrion] + GDP [mitochondrion] + Succinyl-CoA [mitochondrion] + 0.019984 Pseudo-metabolite of protein ENSG00000163541 [sMOMENT] + 0.019984 Pseudo-metabolite of protein ENSG00000172340 [sMOMENT] + 1.6539 prot_pool pseudometabolite for unmeasured proteins [autoPACMEN] → CoA [mitochondrion] + GTP [mitochondrion] + Succinate [mitochondrion] + arm reaction metabolite for splitting of SUCOAS1m [sMOMENT] | several | 6.2.1.4 | SUCLG1 and SUCLG2 | -
SUCOAS1m GTP + Succinate + CoA --> GDP + Orthophosphate + Succinyl-CoA | CoA [mitochondrion] + GTP [mitochondrion] + Succinate [mitochondrion] + 0.019984 Pseudo-metabolite of protein ENSG00000163541 [sMOMENT] + 0.019984 Pseudo-metabolite of protein ENSG00000172340 [sMOMENT] + 1.6539 prot_pool pseudometabolite for unmeasured proteins [autoPACMEN] → Orthophosphate [mitochondrion] + GDP [mitochondrion] + Succinyl-CoA [mitochondrion] + arm reaction metabolite for splitting of SUCOAS1m forward [sMOMENT] | several | 6.2.1.4 | SUCLG1 and SUCLG2 | -
SUCOAS1m GTP + Succinate + CoA --> GDP + Orthophosphate + Succinyl-CoA | Orthophosphate [mitochondrion] + GDP [mitochondrion] + Succinyl-CoA [mitochondrion] + 0.019984 Pseudo-metabolite of protein ENSG00000136143 [sMOMENT] + 0.019984 Pseudo-metabolite of protein ENSG00000163541 [sMOMENT] + 1.72996 prot_pool pseudometabolite for unmeasured proteins [autoPACMEN] → CoA [mitochondrion] + GTP [mitochondrion] + Succinate [mitochondrion] + arm reaction metabolite for splitting of SUCOAS1m [sMOMENT] | several | 6.2.1.4 | SUCLA2 and SUCLG1 | -
SUCOAS1m GTP + Succinate + CoA --> GDP + Orthophosphate + Succinyl-CoA | CoA [mitochondrion] + GTP [mitochondrion] + Succinate [mitochondrion] + 0.019984 Pseudo-metabolite of protein ENSG00000136143 [sMOMENT] + 0.019984 Pseudo-metabolite of protein ENSG00000163541 [sMOMENT] + 1.72996 prot_pool pseudometabolite for unmeasured proteins [autoPACMEN] → Orthophosphate [mitochondrion] + GDP [mitochondrion] + Succinyl-CoA [mitochondrion] + arm reaction metabolite for splitting of SUCOAS1m forward [sMOMENT] | several | 6.2.1.4 | SUCLA2 and SUCLG1 | -
SUCOASm ATP + Succinate + CoA --> ADP + Orthophosphate + Succinyl-CoA | ADP [mitochondrion] + Orthophosphate [mitochondrion] + Succinyl-CoA [mitochondrion] + 2.80557e-07 Pseudo-metabolite of protein ENSG00000136143 [sMOMENT] + 1.41168e-05 prot_pool pseudometabolite for unmeasured proteins [autoPACMEN] → ATP [mitochondrion] + CoA [mitochondrion] + Succinate [mitochondrion] + arm reaction metabolite for splitting of SUCOASm [sMOMENT] | several | 6.2.1.5 | SUCLA2 | -
SUCOASm ATP + Succinate + CoA --> ADP + Orthophosphate + Succinyl-CoA | ATP [mitochondrion] + CoA [mitochondrion] + Succinate [mitochondrion] + 9.97407e-06 Pseudo-metabolite of protein ENSG00000136143 [sMOMENT] + 0.000501865 prot_pool pseudometabolite for unmeasured proteins [autoPACMEN] → ADP [mitochondrion] + Orthophosphate [mitochondrion] + Succinyl-CoA [mitochondrion] + arm reaction metabolite for splitting of SUCOASm forward [sMOMENT] | several | 6.2.1.5 | SUCLA2 | -
SUCOASm ATP + Succinate + CoA --> ADP + Orthophosphate + Succinyl-CoA | ADP [mitochondrion] + Orthophosphate [mitochondrion] + Succinyl-CoA [mitochondrion] + 2.80557e-07 Pseudo-metabolite of protein ENSG00000163541 [sMOMENT] + 2.80557e-07 Pseudo-metabolite of protein ENSG00000172340 [sMOMENT] + 2.32192e-05 prot_pool pseudometabolite for unmeasured proteins [autoPACMEN] → ATP [mitochondrion] + CoA [mitochondrion] + Succinate [mitochondrion] + arm reaction metabolite for splitting of SUCOASm [sMOMENT] | several | 6.2.1.5 | SUCLG1 and SUCLG2 | -
SUCOASm ATP + Succinate + CoA --> ADP + Orthophosphate + Succinyl-CoA | ATP [mitochondrion] + CoA [mitochondrion] + Succinate [mitochondrion] + 9.97407e-06 Pseudo-metabolite of protein ENSG00000163541 [sMOMENT] + 9.97407e-06 Pseudo-metabolite of protein ENSG00000172340 [sMOMENT] + 0.000825464 prot_pool pseudometabolite for unmeasured proteins [autoPACMEN] → ADP [mitochondrion] + Orthophosphate [mitochondrion] + Succinyl-CoA [mitochondrion] + arm reaction metabolite for splitting of SUCOASm forward [sMOMENT] | several | 6.2.1.5 | SUCLG1 and SUCLG2 | -
SUCOASm ATP + Succinate + CoA --> ADP + Orthophosphate + Succinyl-CoA | ADP [mitochondrion] + Orthophosphate [mitochondrion] + Succinyl-CoA [mitochondrion] + 2.80557e-07 Pseudo-metabolite of protein ENSG00000136143 [sMOMENT] + 2.80557e-07 Pseudo-metabolite of protein ENSG00000163541 [sMOMENT] + 2.4287e-05 prot_pool pseudometabolite for unmeasured proteins [autoPACMEN] → ATP [mitochondrion] + CoA [mitochondrion] + Succinate [mitochondrion] + arm reaction metabolite for splitting of SUCOASm [sMOMENT] | several | 6.2.1.5 | SUCLA2 and SUCLG1 | -
SUCOASm ATP + Succinate + CoA --> ADP + Orthophosphate + Succinyl-CoA | ATP [mitochondrion] + CoA [mitochondrion] + Succinate [mitochondrion] + 9.97407e-06 Pseudo-metabolite of protein ENSG00000136143 [sMOMENT] + 9.97407e-06 Pseudo-metabolite of protein ENSG00000163541 [sMOMENT] + 0.000863425 prot_pool pseudometabolite for unmeasured proteins [autoPACMEN] → ADP [mitochondrion] + Orthophosphate [mitochondrion] + Succinyl-CoA [mitochondrion] + arm reaction metabolite for splitting of SUCOASm forward [sMOMENT] | several | 6.2.1.5 | SUCLA2 and SUCLG1 | -
AKGDm 2-Oxoglutarate + CoA + NAD+ --> Succinyl-CoA + CO2 + NADH + H+ | NAD [mitochondrion] + 2-Oxoglutarate [mitochondrion] + CoA [mitochondrion] + 0.000102881 Pseudo-metabolite of protein ENSG00000091140 [sMOMENT] + 0.000102881 Pseudo-metabolite of protein ENSG00000105953 [sMOMENT] + 0.000102881 Pseudo-metabolite of protein ENSG00000119689 [sMOMENT] + 0.0225172 prot_pool pseudometabolite for unmeasured proteins [autoPACMEN] → NADH [mitochondrion] + CO2 [mitochondrion] + Succinyl-CoA [mitochondrion] + arm reaction metabolite for splitting of AKGDm [sMOMENT] | several | 1.2.4.2, 1.8.1.4, 2.3.1.61, 1.2.1.105, 1.2.1.52, 1.2.4.4, 2.3.1.168 | DLD and OGDH and DLST | -
AKGDm 2-Oxoglutarate + CoA + NAD+ --> Succinyl-CoA + CO2 + NADH + H+ | NAD [mitochondrion] + 2-Oxoglutarate [mitochondrion] + CoA [mitochondrion] + 0.000102881 Pseudo-metabolite of protein ENSG00000105953 [sMOMENT] + 0.0119275 prot_pool pseudometabolite for unmeasured proteins [autoPACMEN] → NADH [mitochondrion] + CO2 [mitochondrion] + Succinyl-CoA [mitochondrion] + arm reaction metabolite for splitting of AKGDm [sMOMENT] | several | 1.2.4.2, 1.8.1.4, 2.3.1.61, 1.2.1.105, 1.2.1.52, 1.2.4.4, 2.3.1.168 | OGDH | -
ICDHyrm Isocitrate + NADP(+) -> 2-oxoglutarate + CO(2) + NADPH | NADPH [mitochondrion] + 2-Oxoglutarate [mitochondrion] + CO2 [mitochondrion] + 7.93651e-05 Pseudo-metabolite of protein ENSG00000182054 [sMOMENT] + 0.0040404 prot_pool pseudometabolite for unmeasured proteins [autoPACMEN] → NADP [mitochondrion] + Isocitrate [mitochondrion] + arm reaction metabolite for splitting of ICDHyrm [sMOMENT] | several | 1.1.1.42 | IDH2 | -
ACONTm Citrate -> Isocitrate | Isocitrate [mitochondrion] + 5.34188e-05 Pseudo-metabolite of protein ENSG00000100412 [sMOMENT] + 0.0045633 prot_pool pseudometabolite for unmeasured proteins [autoPACMEN] → Citrate [mitochondrion] | several | 4.2.1.3 | ACO2 | -
ICDHyrm Isocitrate + NADP(+) -> 2-oxoglutarate + CO(2) + NADPH | NADP [mitochondrion] + Isocitrate [mitochondrion] + 3.45066e-06 Pseudo-metabolite of protein ENSG00000182054 [sMOMENT] + 0.000175669 prot_pool pseudometabolite for unmeasured proteins [autoPACMEN] → NADPH [mitochondrion] + 2-Oxoglutarate [mitochondrion] + CO2 [mitochondrion] + arm reaction metabolite for splitting of ICDHyrm forward [sMOMENT] | several | 1.1.1.42 | IDH2 | -
ICDHyrm Isocitrate + NADP(+) -> 2-oxoglutarate + CO(2) + NADPH | NADPH [mitochondrion] + 2-Oxoglutarate [mitochondrion] + CO2 [mitochondrion] + 7.93651e-05 Pseudo-metabolite of protein ENSG00000138413 [sMOMENT] + 0.0037031 prot_pool pseudometabolite for unmeasured proteins [autoPACMEN] → NADP [mitochondrion] + Isocitrate [mitochondrion] + arm reaction metabolite for splitting of ICDHyrm [sMOMENT] | several | 1.1.1.42 | IDH1 | -
ICDHyrm Isocitrate + NADP(+) -> 2-oxoglutarate + CO(2) + NADPH | NADP [mitochondrion] + Isocitrate [mitochondrion] + 3.45066e-06 Pseudo-metabolite of protein ENSG00000138413 [sMOMENT] + 0.000161004 prot_pool pseudometabolite for unmeasured proteins [autoPACMEN] → NADPH [mitochondrion] + 2-Oxoglutarate [mitochondrion] + CO2 [mitochondrion] + arm reaction metabolite for splitting of ICDHyrm forward [sMOMENT] | several | 1.1.1.42 | IDH1 | -
PDHm Pyruvate + CoA + NAD+ --> Acetyl-CoA + CO2 + NADH + H+ | NAD [mitochondrion] + Pyruvate [mitochondrion] + CoA [mitochondrion] + 1.73892e-07 Pseudo-metabolite of protein ENSG00000110435 [sMOMENT] + 1.73892e-07 Pseudo-metabolite of protein ENSG00000150768 [sMOMENT] + 2.14094e-05 prot_pool pseudometabolite for unmeasured proteins [autoPACMEN] → NADH [mitochondrion] + CO2 [mitochondrion] + Acetyl-CoA [mitochondrion] + arm reaction metabolite for splitting of PDHm [sMOMENT] | several | 1.2.4.1, 2.3.1.12, 1.8.1.4, 1.2.1.104, 1.2.1.51, 1.2.4.2, 1.2.4.4, 2.3.1.168, 2.3.1.61 | PDHX and DLAT | -
FUMm Fumarate + H2O --> (S)-Malate | H2O [mitochondrion] + Fumarate [mitochondrion] + 4.2735e-07 Pseudo-metabolite of protein ENSG00000091483 [sMOMENT] + 2.33491e-05 prot_pool pseudometabolite for unmeasured proteins [autoPACMEN] → (S)-Malate [mitochondrion] | several | 4.2.1.2 | FH | -
FUMm Fumarate + H2O --> (S)-Malate | (S)-Malate [mitochondrion] + 7.22439e-06 Pseudo-metabolite of protein ENSG00000091483 [sMOMENT] + 0.000394719 prot_pool pseudometabolite for unmeasured proteins [autoPACMEN] → H2O [mitochondrion] + Fumarate [mitochondrion] | several | 4.2.1.2 | FH | -
MDHm (S)-Malate + NAD+ --> Oxaloacetate + NADH + H+ | NAD [mitochondrion] + (S)-Malate [mitochondrion] + 5.74672e-06 prot_pool pseudometabolite for unmeasured proteins [autoPACMEN] → H [mitochondrion] + NADH [mitochondrion] + Oxaloacetate [mitochondrion] + arm reaction metabolite for splitting of MDHm forward [sMOMENT] | several | 1.1.1.37, 1.1.1.27, 1.1.1.299, 1.1.1.82 | MDH1B | -
MDHm (S)-Malate + NAD+ --> Oxaloacetate + NADH + H+ | H [mitochondrion] + NADH [mitochondrion] + Oxaloacetate [mitochondrion] + 1.71494e-05 prot_pool pseudometabolite for unmeasured proteins [autoPACMEN] → NAD [mitochondrion] + (S)-Malate [mitochondrion] + arm reaction metabolite for splitting of MDHm [sMOMENT] | several | 1.1.1.37, 1.1.1.27, 1.1.1.299, 1.1.1.82 | MDH1B | -
MDHm (S)-Malate + NAD+ --> Oxaloacetate + NADH + H+ | NAD [mitochondrion] + (S)-Malate [mitochondrion] + 9.79816e-08 Pseudo-metabolite of protein ENSG00000146701 [sMOMENT] + 3.47864e-06 prot_pool pseudometabolite for unmeasured proteins [autoPACMEN] → H [mitochondrion] + NADH [mitochondrion] + Oxaloacetate [mitochondrion] + arm reaction metabolite for splitting of MDHm forward [sMOMENT] | several | 1.1.1.37, 1.1.1.27, 1.1.1.299, 1.1.1.82 | MDH2 | -
MDHm (S)-Malate + NAD+ --> Oxaloacetate + NADH + H+ | H [mitochondrion] + NADH [mitochondrion] + Oxaloacetate [mitochondrion] + 2.92398e-07 Pseudo-metabolite of protein ENSG00000146701 [sMOMENT] + 1.0381e-05 prot_pool pseudometabolite for unmeasured proteins [autoPACMEN] → NAD [mitochondrion] + (S)-Malate [mitochondrion] + arm reaction metabolite for splitting of MDHm [sMOMENT] | several | 1.1.1.37, 1.1.1.27, 1.1.1.299, 1.1.1.82 | MDH2 | -
MDHm (S)-Malate + NAD+ --> Oxaloacetate + NADH + H+ | NAD [mitochondrion] + (S)-Malate [mitochondrion] + 9.79816e-08 Pseudo-metabolite of protein ENSG00000014641 [sMOMENT] + 3.56908e-06 prot_pool pseudometabolite for unmeasured proteins [autoPACMEN] → H [mitochondrion] + NADH [mitochondrion] + Oxaloacetate [mitochondrion] + arm reaction metabolite for splitting of MDHm forward [sMOMENT] | several | 1.1.1.37, 1.1.1.27, 1.1.1.299, 1.1.1.82 | MDH1 | -
MDHm (S)-Malate + NAD+ --> Oxaloacetate + NADH + H+ | H [mitochondrion] + NADH [mitochondrion] + Oxaloacetate [mitochondrion] + 2.92398e-07 Pseudo-metabolite of protein ENSG00000014641 [sMOMENT] + 1.06509e-05 prot_pool pseudometabolite for unmeasured proteins [autoPACMEN] → NAD [mitochondrion] + (S)-Malate [mitochondrion] + arm reaction metabolite for splitting of MDHm [sMOMENT] | several | 1.1.1.37, 1.1.1.27, 1.1.1.299, 1.1.1.82 | MDH1 | -

Genes: DLD, PDHA1, DLAT, PDHB, PDHX, CS, IDH3G, IDH3B, IDH3A, DHTKD1, OGDH, DLST, ACO2, IDH2, IDH1, SUCLG1, SUCLG2, SUCLA2, FH, MDH1B, MDH2, MDH1

Subsystem: TCA cycle